Transport, periplasmatic in Escherichia coli str K 12 substr MG1655star (part 5 of 6)
Subsystem of AGORA2 Escherichia coli str K 12 substr MG1655star, a genome-scale metabolic model of Escherichia coli str K 12 substr MG1655star, version 2.01. It holds 1147 reactions.

768. D-Mannitol diffusion extracellular to periplasm (MNLtex)
   D-Mannitol [extracellular space] ⇌ D-Mannitol [periplasm]

769. mannitol transport via PEP:Pyr PTS, periplasmatic (MNLptspp)
   D-Mannitol [periplasm] + Phosphoenolpyruvate [cytosol] → D-Mannitol 1-phosphate [cytosol] + Pyruvate [cytosol]

770. 3-(n-Morpholino)Propanesulfonic Acid diffusion extracellular to periplasm (MOPStex)
   3-(n-Morpholino)Propanesulfonic Acid [extracellular space] ⇌ 3-(n-Morpholino)Propanesulfonic Acid [periplasm]

771. MOPS transport via ABC system, periplasmatic (MOPSabcpp)
   ATP [cytosol] + H2O [cytosol] + 3-(n-Morpholino)Propanesulfonic Acid [periplasm] → ADP [cytosol] + H+ [cytosol] + 3-(n-Morpholino)Propanesulfonic Acid [cytosol] + phosphate [cytosol]

772. Menaquinone 7 secretion, periplasmatic (MQN7tepp)
   Menaquinone 7 [cytosol] → Menaquinone 7 [periplasm]

773. Menaquinone 7 diffusion extracellular to periplasm (MQN7tex)
   Menaquinone 7 [extracellular space] ⇌ Menaquinone 7 [periplasm]

774. Morphine 3-Glucuronide diffusion extracellular to periplasm (MRPHN_3GLCtex)
   Morphine 3-Glucuronide [extracellular space] ⇌ Morphine 3-Glucuronide [periplasm]

775. Glucuronate transport in via proton symport Morphine 3-Glucuronide, periplasmatic (MRPHN_3GLCt2pp)
   H+ [periplasm] + Morphine 3-Glucuronide [periplasm] → H+ [cytosol] + Morphine 3-Glucuronide [cytosol]

776. Morphine 6-Glucuronide diffusion extracellular to periplasm (MRPHN_6GLCtex)
   Morphine 6-Glucuronide [extracellular space] ⇌ Morphine 6-Glucuronide [periplasm]

777. Glucuronate transport in via proton symport Morphine 6-Glucuronide, periplasmatic (MRPHN_6GLCt2pp)
   H+ [periplasm] + Morphine 6-Glucuronide [periplasm] → H+ [cytosol] + Morphine 6-Glucuronide [cytosol]

778. beta-glucuronidase reaction product export Morphine, periplasmatic (MRPHNtepp)
   Morphine [cytosol] → Morphine [periplasm]

779. Morphine diffusion extracellular to periplasm (MRPHNtex)
   Morphine [extracellular space] ⇌ Morphine [periplasm]

780. methanesulfonate diffusion extracellular to periplasm (MSO3tex)
   methanesulfonate [extracellular space] ⇌ methanesulfonate [periplasm]

781. methanesulfonate transport via ABC system (periplasm), periplasmatic (MSO3abcpp)
   ATP [cytosol] + H2O [cytosol] + methanesulfonate [periplasm] → ADP [cytosol] + H+ [cytosol] + methanesulfonate [cytosol] + phosphate [cytosol]

782. Transport of Thf, Extracellular , periplasmatic (MTHFTepp)
   5-Methyltetrahydrofolate [cytosol] → 5-Methyltetrahydrofolate [periplasm]

783. Metronidazole Beta-D-Glucuronide diffusion extracellular to periplasm (MTZ_GLCtex)
   Metronidazole Beta-D-Glucuronide [extracellular space] ⇌ Metronidazole Beta-D-Glucuronide [periplasm]

784. Glucuronate transport in via proton symport Metronidazole Beta-D-Glucuronide, periplasmatic (MTZ_GLCt2pp)
   H+ [periplasm] + Metronidazole Beta-D-Glucuronide [periplasm] → H+ [cytosol] + Metronidazole Beta-D-Glucuronide [cytosol]

785. beta-glucuronidase reaction product export Metronidazole, periplasmatic (MTZtepp)
   Metronidazole [cytosol] → Metronidazole [periplasm]

786. Metronidazole diffusion extracellular to periplasm (MTZtex)
   Metronidazole [extracellular space] ⇌ Metronidazole [periplasm]

787. Sodium diffusion extracellular to periplasm (NA1tex)
   Sodium [extracellular space] ⇌ Sodium [periplasm]

788. Nicotinic acid transport by proton symport reversible, periplasmatic (NACt2rpp)
   H+ [cytosol] + Nicotinate [cytosol] ⇌ H+ [periplasm] + Nicotinate [periplasm]

789. Nicotinate diffusion extracellular to periplasm (NACtex)
   Nicotinate [extracellular space] ⇌ Nicotinate [periplasm]

790. Sodium Proton Antiporter (H:Na Is 1:1), periplasmatic (NAt3_1pp)
   H+ [periplasm] + Sodium [cytosol] ⇌ H+ [cytosol] + Sodium [periplasm]

791. Nicotinamide transport by proton symport reversible, periplasmatic (NCAMt2rpp)
   H+ [cytosol] + Nicotinamide [cytosol] ⇌ H+ [periplasm] + Nicotinamide [periplasm]

792. Nicotinamide diffusion extracellular to periplasm (NCAMtex)
   Nicotinamide [extracellular space] ⇌ Nicotinamide [periplasm]

793. Nitrosochloramphenicol diffusion extracellular to periplasm (NCHLPHNCLtex)
   Nitrosochloramphenicol [extracellular space] ⇌ Nitrosochloramphenicol [periplasm]

794. Transport of Ammonium ion, periplasmatic (NH4tbpp)
   Ammonium [periplasm] ⇌ Ammonium [cytosol]

795. Ammonium diffusion extracellular to periplasm (NH4tex)
   Ammonium [extracellular space] ⇌ Ammonium [periplasm]

796. NMN diffusion extracellular to periplasm (NMNtex)
   NMN [extracellular space] ⇌ NMN [periplasm]

797. NMN permease, periplasmatic (NMNPpp)
   NMN [periplasm] → NMN [cytosol]

798. Nitrite diffusion extracellular to periplasm (NO2tex)
   Nitrite [extracellular space] ⇌ Nitrite [periplasm]

799. nitrite transport in via proton symport, irreversible, periplasmatic (NO2t2pp)
   H+ [periplasm] + Nitrite [periplasm] → H+ [cytosol] + Nitrite [cytosol]

800. nitrate transport in via nitrite antiport, periplasmatic (NO3t7pp)
   Nitrite [cytosol] + Nitrate [periplasm] → Nitrite [periplasm] + Nitrate [cytosol]

801. Nitrate diffusion extracellular to periplasm (NO3tex)
   Nitrate [extracellular space] ⇌ Nitrate [periplasm]

802. nitrate transport via ABC system, periplasmatic (NO3abcpp), EC 3.6.3.26
   ATP [cytosol] + H2O [cytosol] + Nitrate [periplasm] → ADP [cytosol] + H+ [cytosol] + Nitrate [cytosol] + phosphate [cytosol]

803. Nisoldipine (M5) Glucuronide diffusion extracellular to periplasm (NSLDP_M5_GLCtex)
   Nisoldipine (M5) Glucuronide [extracellular space] ⇌ Nisoldipine (M5) Glucuronide [periplasm]

804. Glucuronate transport in via proton symport Nisoldipine (M5) Glucuronide, periplasmatic (NSLDP_M5_GLCt2pp)
   H+ [periplasm] + Nisoldipine (M5) Glucuronide [periplasm] → H+ [cytosol] + Nisoldipine (M5) Glucuronide [cytosol]

805. beta-glucuronidase reaction product export Nisoldipine (M5), periplasmatic (NSLDP_M5tepp)
   Nisoldipine (M5) [cytosol] → Nisoldipine (M5) [periplasm]

806. Nisoldipine (M5) diffusion extracellular to periplasm (NSLDP_M5tex)
   Nisoldipine (M5) [extracellular space] ⇌ Nisoldipine (M5) [periplasm]

807. Norverapamil Glucuronide diffusion extracellular to periplasm (NVERP_GLCtex)
   Norverapamil Glucuronide [extracellular space] ⇌ Norverapamil Glucuronide [periplasm]

808. Glucuronate transport in via proton symport Norverapamil Glucuronide, periplasmatic (NVERP_GLCt2pp)
   H+ [periplasm] + Norverapamil Glucuronide [periplasm] → H+ [cytosol] + Norverapamil Glucuronide [cytosol]

809. Norverapamil diffusion extracellular to periplasm (NVERPtex)
   Norverapamil [extracellular space] ⇌ Norverapamil [periplasm]

810. Nitrazepam, Benzalin, Neozepam diffusion extracellular to periplasm (NZPtex)
   Nitrazepam, Benzalin, Neozepam [extracellular space] ⇌ Nitrazepam, Benzalin, Neozepam [periplasm]

811. N-Hydroxylated Phenacetin Glucuronide diffusion extracellular to periplasm (N_OH_PHTN_GLCtex)
   N-Hydroxylated Phenacetin Glucuronide [extracellular space] ⇌ N-Hydroxylated Phenacetin Glucuronide [periplasm]

812. Glucuronate transport in via proton symport N-Hydroxylated Phenacetin Glucuronide, periplasmatic (N_OH_PHTN_GLCt2pp)
   N-Hydroxylated Phenacetin Glucuronide [periplasm] + H+ [periplasm] → N-Hydroxylated Phenacetin Glucuronide [cytosol] + H+ [cytosol]

813. beta-glucuronidase reaction product export N-Hydroxylated Phenacetin, periplasmatic (N_OH_PHTNtepp)
   N-Hydroxylated Phenacetin [cytosol] → N-Hydroxylated Phenacetin [periplasm]

814. N-Hydroxylated Phenacetin diffusion extracellular to periplasm (N_OH_PHTNtex)
   N-Hydroxylated Phenacetin [extracellular space] ⇌ N-Hydroxylated Phenacetin [periplasm]

815. O2 transport in via diffusion, periplasmatic (O2t5ipp)
   O2 [periplasm] → O2 [cytosol]

816. O2 diffusion extracellular to periplasm (O2tex)
   O2 [extracellular space] ⇌ O2 [periplasm]

817. octadecanoate (n-C18:0) diffusion extracellular to periplasm (OCDCAtex)
   octadecanoate (n-C18:0) [extracellular space] ⇌ octadecanoate (n-C18:0) [periplasm]

818. Octadecanoate transport via proton symport, periplasmatic (OCDCAt2pp)
   H+ [periplasm] + octadecanoate (n-C18:0) [periplasm] → H+ [cytosol] + octadecanoate (n-C18:0) [cytosol]

819. O-Desmethylepigalantamine Glucuronide diffusion extracellular to periplasm (ODSM_EGLTMN_GLCtex)
   O-Desmethylepigalantamine Glucuronide [extracellular space] ⇌ O-Desmethylepigalantamine Glucuronide [periplasm]

820. Glucuronate transport in via proton symport O-Desmethylepigalantamine Glucuronide, periplasmatic (ODSM_EGLTMN_GLCt2pp)
   H+ [periplasm] + O-Desmethylepigalantamine Glucuronide [periplasm] → H+ [cytosol] + O-Desmethylepigalantamine Glucuronide [cytosol]

821. beta-glucuronidase reaction product export O-Desmethylepigalantamine, periplasmatic (ODSM_EGLTMNtepp)
   O-Desmethylepigalantamine [cytosol] → O-Desmethylepigalantamine [periplasm]

822. O-Desmethylepigalantamine diffusion extracellular to periplasm (ODSM_EGLTMNtex)
   O-Desmethylepigalantamine [extracellular space] ⇌ O-Desmethylepigalantamine [periplasm]

823. O-Desmethylgalantamine Glucuronide diffusion extracellular to periplasm (ODSM_GLTMN_GLCtex)
   O-Desmethylgalantamine Glucuronide [extracellular space] ⇌ O-Desmethylgalantamine Glucuronide [periplasm]

824. Glucuronate transport in via proton symport O-Desmethylgalantamine Glucuronide, periplasmatic (ODSM_GLTMN_GLCt2pp)
   H+ [periplasm] + O-Desmethylgalantamine Glucuronide [periplasm] → H+ [cytosol] + O-Desmethylgalantamine Glucuronide [cytosol]

825. beta-glucuronidase reaction product export O-Desmethylgalantamine, periplasmatic (ODSM_GLTMNtepp)
   O-Desmethylgalantamine [cytosol] → O-Desmethylgalantamine [periplasm]

826. O-Desmethylgalantamine diffusion extracellular to periplasm (ODSM_GLTMNtex)
   O-Desmethylgalantamine [extracellular space] ⇌ O-Desmethylgalantamine [periplasm]

827. Etravarine Monohydroxylated Glucuronide (M7) diffusion extracellular to periplasm (OH_ETR_GLCtex)
   Etravarine Monohydroxylated Glucuronide (M7) [extracellular space] ⇌ Etravarine Monohydroxylated Glucuronide (M7) [periplasm]

828. Glucuronate transport in via proton symport Etravarine Monohydroxylated Glucuronide (M7), periplasmatic (OH_ETR_GLCt2pp)
   H+ [periplasm] + Etravarine Monohydroxylated Glucuronide (M7) [periplasm] → H+ [cytosol] + Etravarine Monohydroxylated Glucuronide (M7) [cytosol]

829. beta-glucuronidase reaction product export Etravarine Monohydroxylated (M1  M2  M3), periplasmatic (OH_ETRtepp)
   Etravarine Monohydroxylated (M1, M2, M3) [cytosol] → Etravarine Monohydroxylated (M1, M2, M3) [periplasm]

830. Etravarine Monohydroxylated (M1, M2, M3) diffusion extracellular to periplasm (OH_ETRtex)
   Etravarine Monohydroxylated (M1, M2, M3) [extracellular space] ⇌ Etravarine Monohydroxylated (M1, M2, M3) [periplasm]

831. Phenobarbital O-Glucuronide diffusion extracellular to periplasm (OH_PBL_GLCtex)
   Phenobarbital O-Glucuronide [extracellular space] ⇌ Phenobarbital O-Glucuronide [periplasm]

832. Glucuronate transport in via proton symport Phenobarbital O-Glucuronide, periplasmatic (OH_PBL_GLCt2pp)
   H+ [periplasm] + Phenobarbital O-Glucuronide [periplasm] → H+ [cytosol] + Phenobarbital O-Glucuronide [cytosol]

833. beta-glucuronidase reaction product export P-Hydroxyphenobarbital, periplasmatic (OH_PBLtepp)
   P-Hydroxyphenobarbital [cytosol] → P-Hydroxyphenobarbital [periplasm]

834. P-Hydroxyphenobarbital diffusion extracellular to periplasm (OH_PBLtex)
   P-Hydroxyphenobarbital [extracellular space] ⇌ P-Hydroxyphenobarbital [periplasm]

835. phenylacetate diffusion extracellular to periplasm (PACtex)
   phenylacetate [extracellular space] ⇌ phenylacetate [periplasm]

836. phenylacetate transport in via proton symporter, periplasmatic (PACt2rpp)
   H+ [periplasm] + phenylacetate [periplasm] ⇌ H+ [cytosol] + phenylacetate [cytosol]

837. Lead diffusion extracellular to periplasm (PBtex)
   Lead [extracellular space] ⇌ Lead [periplasm]

838. Lead (Pb+2) ABC transporter, periplasmatic (PBtpp)
   ATP [cytosol] + H2O [cytosol] + Lead [cytosol] → ADP [cytosol] + H+ [cytosol] + Lead [periplasm] + phosphate [cytosol]

839. p-Cresol diffusion extracellular to periplasm (PCRESOLtex)
   p-Cresol [extracellular space] ⇌ p-Cresol [periplasm]

840. p-cresol transport via proton symport, periplasmatic (PCRESOLt2rpp)
   H+ [periplasm] + p-Cresol [periplasm] ⇌ H+ [cytosol] + p-Cresol [cytosol]

841. Protoheme diffusion extracellular to periplasm (PHEMEtex)
   Protoheme [extracellular space] ⇌ Protoheme [periplasm]

842. Heme transport via ABC system, periplasmatic (HEMEtipp)
   ATP [cytosol] + H2O [cytosol] + Protoheme [periplasm] → ADP [cytosol] + H+ [cytosol] + Protoheme [cytosol] + phosphate [cytosol]

843. L-phenylalanine diffusion extracellular to periplasm (PHE_Ltex)
   L-phenylalanine [extracellular space] ⇌ L-phenylalanine [periplasm]

844. L-phenylalanine transport via proton symport, periplasmatic (PHEt2pp)
   H+ [periplasm] + L-phenylalanine [periplasm] → H+ [cytosol] + L-phenylalanine [cytosol]

845. Transport of L-Phenylalanine  via Diffusion, periplasmatic (PHEtecpp)
   L-phenylalanine [periplasm] ⇌ L-phenylalanine [cytosol]

846. 3-(3-Hydroxyphenyl)Propionate Glucuronide diffusion extracellular to periplasm (PHPPA_GLCtex)
   3-(3-Hydroxyphenyl)Propionate Glucuronide [extracellular space] ⇌ 3-(3-Hydroxyphenyl)Propionate Glucuronide [periplasm]

847. Glucuronate transport in via proton symport 3-(3-Hydroxyphenyl)Propionate Glucuronide, periplasmatic (PHPPA_GLCt2pp)
   H+ [periplasm] + 3-(3-Hydroxyphenyl)Propionate Glucuronide [periplasm] → H+ [cytosol] + 3-(3-Hydroxyphenyl)Propionate Glucuronide [cytosol]

848. beta-glucuronidase reaction product export 3-(3-hydroxyphenyl)propionate, periplasmatic (PHPPAtepp)
   p-hydroxyphenylpropionic acid [cytosol] → p-hydroxyphenylpropionic acid [periplasm]

849. p-hydroxyphenylpropionic acid diffusion extracellular to periplasm (PHPPAtex)
   p-hydroxyphenylpropionic acid [extracellular space] ⇌ p-hydroxyphenylpropionic acid [periplasm]

850. Phenacetin Glucuronide diffusion extracellular to periplasm (PHTN_GLCtex)
   Phenacetin Glucuronide [extracellular space] ⇌ Phenacetin Glucuronide [periplasm]

851. Glucuronate transport in via proton symport Phenacetin Glucuronide, periplasmatic (PHTN_GLCt2pp)
   H+ [periplasm] + Phenacetin Glucuronide [periplasm] → H+ [cytosol] + Phenacetin Glucuronide [cytosol]

852. Pimelate diffusion extracellular to periplasm (PIMEtex)
   Pimelate [extracellular space] ⇌ Pimelate [periplasm]

853. pimelate transport via diffusion, reversible, periplasmatic (PIMEtrpp)
   Pimelate [periplasm] ⇌ Pimelate [cytosol]

854. phosphate transport via ABC system, periplasmatic (PIabcpp)
   ATP [cytosol] + H2O [cytosol] + phosphate [periplasm] → ADP [cytosol] + H+ [cytosol] + 2 phosphate [cytosol]

855. PIt6b irreversible, periplasmatic (PIt6bipp)
   H+ [periplasm] + phosphate [periplasm] → H+ [cytosol] + phosphate [cytosol]

856. PIt7ir, periplasmatic (PIt7irpp)
   3 Sodium [periplasm] + phosphate [periplasm] → 3 Sodium [cytosol] + phosphate [cytosol]

857. hydrogenphosphate diffusion extracellular to periplasm (PItex)
   phosphate [extracellular space] ⇌ phosphate [periplasm]

858. (R)-Pantothenate diffusion extracellular to periplasm (PNTO_Rtex)
   (R)-Pantothenate [extracellular space] ⇌ (R)-Pantothenate [periplasm]

859. Pantothenate sodium symporter, periplasmatic (PNTOt4pp)
   Sodium [periplasm] + (R)-Pantothenate [periplasm] → Sodium [cytosol] + (R)-Pantothenate [cytosol]

860. Propionate transport via proton symport reversible, periplasmatic (PPAt2rpp)
   H+ [cytosol] + Propionate [cytosol] ⇌ H+ [periplasm] + Propionate [periplasm]

861. propionate diffusion extracellular to periplasm (PPAtex)
   Propionate [extracellular space] ⇌ Propionate [periplasm]

862. Diphosphate export via proton symport, periplasmatic (PPIt2epp)
   H+ [cytosol] + Diphosphate [cytosol] → H+ [periplasm] + Diphosphate [periplasm]

863. Diphosphate diffusion extracellular to periplasm (PPItex)
   Diphosphate [extracellular space] ⇌ Diphosphate [periplasm]

864. Phenylpropanoate diffusion extracellular to periplasm (PPPNtex)
   Phenylpropanoate [extracellular space] ⇌ Phenylpropanoate [periplasm]

865. 3-phenylpropionate transport via proton symport, reversible, periplasmatic (PPPNt2rpp)
   H+ [periplasm] + Phenylpropanoate [periplasm] ⇌ H+ [cytosol] + Phenylpropanoate [cytosol]

866. Probenecid Acyl Beta-D-Glucuronide diffusion extracellular to periplasm (PROB_GLCtex)
   Probenecid Acyl Beta-D-Glucuronide [extracellular space] ⇌ Probenecid Acyl Beta-D-Glucuronide [periplasm]

867. Glucuronate transport in via proton symport Probenecid Acyl Beta-D-Glucuronide, periplasmatic (PROB_GLCt2pp)
   H+ [periplasm] + Probenecid Acyl Beta-D-Glucuronide [periplasm] → H+ [cytosol] + Probenecid Acyl Beta-D-Glucuronide [cytosol]

868. beta-glucuronidase reaction product export Probenecid, periplasmatic (PROBtepp)
   Probenecid [cytosol] → Probenecid [periplasm]

869. Probenecid diffusion extracellular to periplasm (PROBtex)
   Probenecid [extracellular space] ⇌ Probenecid [periplasm]

870. Prontosil Glucuronide diffusion extracellular to periplasm (PRONT_GLCtex)
   Prontosil Glucuronide [extracellular space] ⇌ Prontosil Glucuronide [periplasm]

871. Glucuronate transport in via proton symport Prontosil Glucuronide, periplasmatic (PRONT_GLCt2pp)
   H+ [periplasm] + Prontosil Glucuronide [periplasm] → H+ [cytosol] + Prontosil Glucuronide [cytosol]

872. beta-glucuronidase reaction product export Prontosil, periplasmatic (PRONTtepp)
   Prontosil [cytosol] → Prontosil [periplasm]

873. Prontosil diffusion extracellular to periplasm (PRONTtex)
   Prontosil [extracellular space] ⇌ Prontosil [periplasm]

874. Propranolol Glucuronide diffusion extracellular to periplasm (PROPL_GLCtex)
   Propranolol Glucuronide [extracellular space] ⇌ Propranolol Glucuronide [periplasm]

875. Glucuronate transport in via proton symport Propranolol Glucuronide, periplasmatic (PROPL_GLCt2pp)
   H+ [periplasm] + Propranolol Glucuronide [periplasm] → H+ [cytosol] + Propranolol Glucuronide [cytosol]

876. beta-glucuronidase reaction product export Propranolol, periplasmatic (PROPLtepp)
   Propranolol [cytosol] → Propranolol [periplasm]

877. Propranolol diffusion extracellular to periplasm (PROPLtex)
   Propranolol [extracellular space] ⇌ Propranolol [periplasm]

878. L-proline diffusion extracellular to periplasm (PRO_Ltex)
   L-proline [extracellular space] ⇌ L-proline [periplasm]

879. Transport of Proline via Pat4, periplasmatic (PROPAT4tepp)
   L-proline [periplasm] ⇌ L-proline [cytosol]

880. L-proline transport via ABC system, periplasmatic (PROabcpp)
   ATP [cytosol] + H2O [cytosol] + L-proline [periplasm] → ADP [cytosol] + H+ [cytosol] + phosphate [cytosol] + L-proline [cytosol]

881. L proline transport in via proton symport, periplasmatic (PROt2pp)
   H+ [periplasm] + L-proline [periplasm] → H+ [cytosol] + L-proline [cytosol]

882. Na+/Proline-L Symporter, periplasmatic (PROt4pp)
   Sodium [periplasm] + L-proline [periplasm] → Sodium [cytosol] + L-proline [cytosol]

883. Paroxetine Mii Glucuronide diffusion extracellular to periplasm (PRX_MII_GLCtex)
   Paroxetine Mii Glucuronide [extracellular space] ⇌ Paroxetine Mii Glucuronide [periplasm]

884. Glucuronate transport in via proton symport Paroxetine Mii Glucuronide, periplasmatic (PRX_MII_GLCt2pp)
   H+ [periplasm] + Paroxetine Mii Glucuronide [periplasm] → H+ [cytosol] + Paroxetine Mii Glucuronide [cytosol]

885. beta-glucuronidase reaction product export Paroxetine Mii, periplasmatic (PRX_MIItepp)
   Paroxetine Mii [cytosol] → Paroxetine Mii [periplasm]

886. Paroxetine Mii diffusion extracellular to periplasm (PRX_MIItex)
   Paroxetine Mii [extracellular space] ⇌ Paroxetine Mii [periplasm]

887. Paroxetine Mi Glucuronide diffusion extracellular to periplasm (PRX_MI_GLCtex)
   Paroxetine Mi Glucuronide [extracellular space] ⇌ Paroxetine Mi Glucuronide [periplasm]

888. Glucuronate transport in via proton symport Paroxetine Mi Glucuronide, periplasmatic (PRX_MI_GLCt2pp)
   H+ [periplasm] + Paroxetine Mi Glucuronide [periplasm] → H+ [cytosol] + Paroxetine Mi Glucuronide [cytosol]

889. beta-glucuronidase reaction product export Paroxetine Mi, periplasmatic (PRX_MItepp)
   Paroxetine Mi [cytosol] → Paroxetine Mi [periplasm]

890. Paroxetine Mi diffusion extracellular to periplasm (PRX_MItex)
   Paroxetine Mi [extracellular space] ⇌ Paroxetine Mi [periplasm]

891. pitavastatin-glucuronide diffusion extracellular to periplasm (PTVSTGLUCtex)
   pitavastatin-glucuronide [extracellular space] ⇌ pitavastatin-glucuronide [periplasm]

892. Glucuronate transport in via proton symport pitavastatin-glucuronide, periplasmatic (PTVSTGLUCt2pp)
   H+ [periplasm] + pitavastatin-glucuronide [periplasm] → H+ [cytosol] + pitavastatin-glucuronide [cytosol]

893. beta-glucuronidase reaction product export pitavastatin, periplasmatic (PTVSTtepp)
   pitavastatin [cytosol] → pitavastatin [periplasm]

894. pitavastatin diffusion extracellular to periplasm (PTVSTtex)
   pitavastatin [extracellular space] ⇌ pitavastatin [periplasm]

895. pravastatin glucuronide diffusion extracellular to periplasm (PVSGLUCtex)
   pravastatin glucuronide [extracellular space] ⇌ pravastatin glucuronide [periplasm]

896. Glucuronate transport in via proton symport pravastatin glucuronide, periplasmatic (PVSGLUCt2pp)
   H+ [periplasm] + pravastatin glucuronide [periplasm] → H+ [cytosol] + pravastatin glucuronide [cytosol]

897. beta-glucuronidase reaction product export pravastatin, periplasmatic (PVStepp)
   pravastatin [cytosol] → pravastatin [periplasm]

898. pravastatin diffusion extracellular to periplasm (PVStex)
   pravastatin [extracellular space] ⇌ pravastatin [periplasm]

899. Pyridoxamine diffusion extracellular to periplasm (PYDAMtex)
   Pyridoxamine [extracellular space] ⇌ Pyridoxamine [periplasm]

900. Pyridoxamine transport via ECF transporter, periplasmatic (PYDAMabcpp)
   ATP [cytosol] + H2O [cytosol] + Pyridoxamine [periplasm] → ADP [cytosol] + H+ [cytosol] + phosphate [cytosol] + Pyridoxamine [cytosol]

901. Pyridoxine diffusion extracellular to periplasm (PYDXNtex)
   Pyridoxine [extracellular space] ⇌ Pyridoxine [periplasm]

902. Pyridoxine transport via ECF transporter, periplasmatic (PYDXNabcpp)
   ATP [cytosol] + H2O [cytosol] + Pyridoxine [periplasm] → ADP [cytosol] + H+ [cytosol] + phosphate [cytosol] + Pyridoxine [cytosol]

903. Pyridoxal diffusion extracellular to periplasm (PYDXtex)
   Pyridoxal [extracellular space] ⇌ Pyridoxal [periplasm]

904. Pyridoxal transport via ECF transporter, periplasmatic (PYDXabcpp)
   ATP [cytosol] + H2O [cytosol] + Pyridoxal [periplasm] → ADP [cytosol] + H+ [cytosol] + phosphate [cytosol] + Pyridoxal [cytosol]

905. Ubiquinone-8 diffusion extracellular to periplasm (Q8tex)
   Ubiquinone-8 [extracellular space] ⇌ Ubiquinone-8 [periplasm]

906. Lactam N-Glucuronide Of R406 diffusion extracellular to periplasm (R406_GLCtex)
   Lactam N-Glucuronide Of R406 [extracellular space] ⇌ Lactam N-Glucuronide Of R406 [periplasm]

907. Glucuronate transport in via proton symport Lactam N-Glucuronide Of R406, periplasmatic (R406_GLCt2pp)
   H+ [periplasm] + Lactam N-Glucuronide Of R406 [periplasm] → H+ [cytosol] + Lactam N-Glucuronide Of R406 [cytosol]

908. beta-glucuronidase reaction product export R406, periplasmatic (R406tepp)
   R406 [cytosol] → R406 [periplasm]

909. R406 diffusion extracellular to periplasm (R406tex)
   R406 [extracellular space] ⇌ R406 [periplasm]

910. Glucuronide R529 diffusion extracellular to periplasm (R529_GLCtex)
   Glucuronide R529 [extracellular space] ⇌ Glucuronide R529 [periplasm]

911. Glucuronate transport in via proton symport Glucuronide R529, periplasmatic (R529_GLCt2pp)
   H+ [periplasm] + Glucuronide R529 [periplasm] → H+ [cytosol] + Glucuronide R529 [cytosol]

912. beta-glucuronidase reaction product export R529, periplasmatic (R529tepp)
   R529 [cytosol] → R529 [periplasm]

913. R529 diffusion extracellular to periplasm (R529tex)
   R529 [extracellular space] ⇌ R529 [periplasm]

914. R788 (Fostamatinib) diffusion extracellular to periplasm (R788tex)
   R788 (Fostamatinib) [extracellular space] ⇌ R788 (Fostamatinib) [periplasm]

915. regorafenib-N-?î?Ö-glucuronide diffusion extracellular to periplasm (REGFNB_GLCtex)
   regorafenib-N-ß-glucuronide [extracellular space] ⇌ regorafenib-N-ß-glucuronide [periplasm]

916. Glucuronate transport in via proton symport regorafenib-glucuronide, periplasmatic (REGFNB_GLCt2pp)
   H+ [periplasm] + regorafenib-N-ß-glucuronide [periplasm] → H+ [cytosol] + regorafenib-N-ß-glucuronide [cytosol]

917. beta-glucuronidase reaction product export regorafenib, periplasmatic (REGFNBtepp)
   Regorafenib [cytosol] → Regorafenib [periplasm]

918. Regorafenib diffusion extracellular to periplasm (REGFNBtex)
   Regorafenib [extracellular space] ⇌ Regorafenib [periplasm]

919. Repaglinide Acyl-Beta-D-Glucuronide diffusion extracellular to periplasm (REP_GLCtex)
   Repaglinide Acyl-Beta-D-Glucuronide [extracellular space] ⇌ Repaglinide Acyl-Beta-D-Glucuronide [periplasm]

920. Glucuronate transport in via proton symport Repaglinide Acyl-Beta-D-Glucuronide, periplasmatic (REP_GLCt2pp)
   H+ [periplasm] + Repaglinide Acyl-Beta-D-Glucuronide [periplasm] → H+ [cytosol] + Repaglinide Acyl-Beta-D-Glucuronide [cytosol]

921. beta-glucuronidase reaction product export Repaglinide, periplasmatic (REPtepp)
   Repaglinide [cytosol] → Repaglinide [periplasm]

922. Repaglinide diffusion extracellular to periplasm (REPtex)
   Repaglinide [extracellular space] ⇌ Repaglinide [periplasm]

923. Riboflavin diffusion extracellular to periplasm (RIBFLVtex)
   Riboflavin [extracellular space] ⇌ Riboflavin [periplasm]

924. riboflavin transport in via proton symport reversible, periplasmatic (RIBFLVt2rpp)
   H+ [periplasm] + Riboflavin [periplasm] ⇌ H+ [cytosol] + Riboflavin [cytosol]

925. D-ribose diffusion extracellular to periplasm (RIB_Dtex)
   D-ribose [extracellular space] ⇌ D-ribose [periplasm]

926. D-ribose transport via ABC system, periplasmatic (RIBabcpp), EC 3.6.3.17
   ATP [cytosol] + H2O [cytosol] + D-ribose [periplasm] → ADP [cytosol] + H+ [cytosol] + phosphate [cytosol] + D-ribose [cytosol]

927. D-ribose transport out via ABC system, periplasmatic (RIBABCtepp)
   ATP [cytosol] + H2O [cytosol] + D-ribose [cytosol] → ADP [cytosol] + H+ [cytosol] + phosphate [cytosol] + D-ribose [periplasm]

928. L-Rhamnose diffusion extracellular to periplasm (RMNtex)
   L-Rhamnose [extracellular space] ⇌ L-Rhamnose [periplasm]

929. L-rhamnose transport via proton symport, periplasmatic (RMNt2pp)
   H+ [periplasm] + L-Rhamnose [periplasm] ⇌ H+ [cytosol] + L-Rhamnose [cytosol]

930. SKF 104557 Carbamyl Glucuronide diffusion extracellular to periplasm (RPN_104557_CB_GLCtex)
   SKF 104557 Carbamyl Glucuronide [extracellular space] ⇌ SKF 104557 Carbamyl Glucuronide [periplasm]

931. Glucuronate transport in via proton symport SKF 104557 Carbamyl Glucuronide, periplasmatic (RPN_104557_CB_GLCt2pp)
   H+ [periplasm] + SKF 104557 Carbamyl Glucuronide [periplasm] → H+ [cytosol] + SKF 104557 Carbamyl Glucuronide [cytosol]

932. beta-glucuronidase reaction product export SKF 104557  (N-Despropyl Ropinirole), periplasmatic (RPN_104557tepp)
   SKF 104557 (N-Despropyl Ropinirole) [cytosol] → SKF 104557 (N-Despropyl Ropinirole) [periplasm]

933. SKF 104557  (N-Despropyl Ropinirole) diffusion extracellular to periplasm (RPN_104557tex)
   SKF 104557 (N-Despropyl Ropinirole) [extracellular space] ⇌ SKF 104557 (N-Despropyl Ropinirole) [periplasm]

934. SKF 96990 Glucuronide diffusion extracellular to periplasm (RPN_96990_GLCtex)
   SKF 96990 Glucuronide [extracellular space] ⇌ SKF 96990 Glucuronide [periplasm]

935. Glucuronate transport in via proton symport SKF 96990 Glucuronide, periplasmatic (RPN_96990_GLCt2pp)
   H+ [periplasm] + SKF 96990 Glucuronide [periplasm] → H+ [cytosol] + SKF 96990 Glucuronide [cytosol]

936. beta-glucuronidase reaction product export SKF 96990, periplasmatic (RPN_96990tepp)
   SKF 96990 [cytosol] → SKF 96990 [periplasm]

937. SKF 96990 diffusion extracellular to periplasm (RPN_96990tex)
   SKF 96990 [extracellular space] ⇌ SKF 96990 [periplasm]

938. SKF 89124 Glucuronide diffusion extracellular to periplasm (RPN_OH_GLCtex)
   SKF 89124 Glucuronide [extracellular space] ⇌ SKF 89124 Glucuronide [periplasm]

939. Glucuronate transport in via proton symport SKF 89124 Glucuronide, periplasmatic (RPN_OH_GLCt2pp)
   H+ [periplasm] + SKF 89124 Glucuronide [periplasm] → H+ [cytosol] + SKF 89124 Glucuronide [cytosol]

940. beta-glucuronidase reaction product export Hydroxy Ropinirole, periplasmatic (RPN_OHtepp)
   Hydroxy Ropinirole [cytosol] → Hydroxy Ropinirole [periplasm]

941. Hydroxy Ropinirole diffusion extracellular to periplasm (RPN_OHtex)
   Hydroxy Ropinirole [extracellular space] ⇌ Hydroxy Ropinirole [periplasm]

942. rosuvastatin-glucuronide diffusion extracellular to periplasm (RSVGLUCtex)
   rosuvastatin-glucuronide [extracellular space] ⇌ rosuvastatin-glucuronide [periplasm]

943. Glucuronate transport in via proton symport rosuvastatin-glucuronide, periplasmatic (RSVGLUCt2pp)
   H+ [periplasm] + rosuvastatin-glucuronide [periplasm] → H+ [cytosol] + rosuvastatin-glucuronide [cytosol]

944. beta-glucuronidase reaction product export rosuvastatin, periplasmatic (RSVtepp)
   rosuvastatin [cytosol] → rosuvastatin [periplasm]

945. rosuvastatin diffusion extracellular to periplasm (RSVtex)
   rosuvastatin [extracellular space] ⇌ rosuvastatin [periplasm]

946. R-6-Hydroxywarfarin Glucuronate diffusion extracellular to periplasm (R_6OH_WARF_GLCtex)
   R-6-Hydroxywarfarin Glucuronate [extracellular space] ⇌ R-6-Hydroxywarfarin Glucuronate [periplasm]

947. Glucuronate transport in via proton symport R-6-Hydroxywarfarin Glucuronate, periplasmatic (R_6OH_WARF_GLCt2pp)
   R-6-Hydroxywarfarin Glucuronate [periplasm] + H+ [periplasm] → R-6-Hydroxywarfarin Glucuronate [cytosol] + H+ [cytosol]

948. beta-glucuronidase reaction product export R-6-Hydroxywarfarin, periplasmatic (R_6OH_WARFtepp)
   R-6-Hydroxywarfarin [cytosol] → R-6-Hydroxywarfarin [periplasm]

949. R-6-Hydroxywarfarin diffusion extracellular to periplasm (R_6OH_WARFtex)
   R-6-Hydroxywarfarin [extracellular space] ⇌ R-6-Hydroxywarfarin [periplasm]

950. R-7-Hydroxy Warfarin Glucuronate diffusion extracellular to periplasm (R_7OH_WARF_GLCtex)
   R-7-Hydroxy Warfarin Glucuronate [extracellular space] ⇌ R-7-Hydroxy Warfarin Glucuronate [periplasm]

951. Glucuronate transport in via proton symport R-7-Hydroxy Warfarin Glucuronate, periplasmatic (R_7OH_WARF_GLCt2pp)
   R-7-Hydroxy Warfarin Glucuronate [periplasm] + H+ [periplasm] → R-7-Hydroxy Warfarin Glucuronate [cytosol] + H+ [cytosol]

952. beta-glucuronidase reaction product export R-7-Hydroxywarfarin, periplasmatic (R_7OH_WARFtepp)
   R-7-Hydroxywarfarin [cytosol] → R-7-Hydroxywarfarin [periplasm]

953. R-7-Hydroxywarfarin diffusion extracellular to periplasm (R_7OH_WARFtex)
   R-7-Hydroxywarfarin [extracellular space] ⇌ R-7-Hydroxywarfarin [periplasm]

954. R-8-Hydroxywarfarin Glucuronate diffusion extracellular to periplasm (R_8OH_WARF_GLCtex)
   R-8-Hydroxywarfarin Glucuronate [extracellular space] ⇌ R-8-Hydroxywarfarin Glucuronate [periplasm]

955. Glucuronate transport in via proton symport R-8-Hydroxywarfarin Glucuronate, periplasmatic (R_8OH_WARF_GLCt2pp)
   R-8-Hydroxywarfarin Glucuronate [periplasm] + H+ [periplasm] → R-8-Hydroxywarfarin Glucuronate [cytosol] + H+ [cytosol]

956. beta-glucuronidase reaction product export R-8-Hydroxywarfarin, periplasmatic (R_8OH_WARFtepp)
   R-8-Hydroxywarfarin [cytosol] → R-8-Hydroxywarfarin [periplasm]

957. R-8-Hydroxywarfarin diffusion extracellular to periplasm (R_8OH_WARFtex)
   R-8-Hydroxywarfarin [extracellular space] ⇌ R-8-Hydroxywarfarin [periplasm]

958. Salicin diffusion extracellular to periplasm (SALCNtex)
   Salicin [extracellular space] ⇌ Salicin [periplasm]

959. salicin transport via PEP:Pyr PTS, periplasmatic (SALCptspp)
   Phosphoenolpyruvate [cytosol] + Salicin [periplasm] → Pyruvate [cytosol] + Salicin 6-phosphate [cytosol]

960. D-glucitol diffusion extracellular to periplasm (SBT_Dtex)
   D-glucitol [extracellular space] ⇌ D-glucitol [periplasm]

961. D sorbitol transport via PEPPyr PTS, periplasmatic (SBTptspp)
   Phosphoenolpyruvate [cytosol] + D-glucitol [periplasm] → Pyruvate [cytosol] + D-Sorbitol 6-phosphate [cytosol]

962. beta-glucuronidase reaction product export Sb-611855 (Intermediate Of M3), periplasmatic (SB_611855tepp)
   Sb-611855 (Intermediate Of M3) [cytosol] → Sb-611855 (Intermediate Of M3) [periplasm]

963. Sb-611855 (Intermediate Of M3) diffusion extracellular to periplasm (SB_611855tex)
   Sb-611855 (Intermediate Of M3) [extracellular space] ⇌ Sb-611855 (Intermediate Of M3) [periplasm]

964. beta-glucuronidase reaction product export Sb_Y (Intermediate Of M4), periplasmatic (SB_Ytepp)
   Sb_Y (Intermediate Of M4) [cytosol] → Sb_Y (Intermediate Of M4) [periplasm]

965. Sb_Y (Intermediate Of M4) diffusion extracellular to periplasm (SB_Ytex)
   Sb_Y (Intermediate Of M4) [extracellular space] ⇌ Sb_Y (Intermediate Of M4) [periplasm]

966. SCH 488128 diffusion extracellular to periplasm (SCH_488128tex)
   SCH 488128 [extracellular space] ⇌ SCH 488128 [periplasm]

967. Glucuronate transport in via proton symport SCH 488128, periplasmatic (SCH_488128t2pp)
   H+ [periplasm] + SCH 488128 [periplasm] → H+ [cytosol] + SCH 488128 [cytosol]